Reactions with no subsystem in an organism or community that the file does not name (part 147 of 167)
Subsystem of consensus_com (YunliEricHsieh/IMIC), a genome-scale metabolic model of an organism or community that the file does not name. It holds 47517 reactions and 12005 genes.

- H2O + MNXM3867 => MNXM9 + MNXM526 in the cytosol_2. MNXR105353_c2, encoded by HLX44_RS02060 or HLX44_RS08390.
- 2 H2O + MNXM1746 => MNXM729302 + MNXM383 in the cytosol_2. MNXR102070_c2, encoded by HLX44_RS15625.
- H2O + MNXM2239 => MNXM729302 + MNXM383 in the cytosol_2. MNXR154639_c2, encoded by HLX44_RS13740.
- MNXM727928 => MNXM736942 in the cytosol_2. MNXR145451_c2, encoded by HLX44_RS00475.
- H2O + MNXM1106813 => MNXM1103987 + MNXM1105026 in the cytosol_2. MNXR148076_c2, encoded by HLX44_RS02040 or HLX44_RS04635 or HLX44_RS11395.
- H2O + MNXM1106105 => MNXM1 + MNXM9 + MNXM730292 in the cytosol_2. MNXR145606_c2, encoded by HLX44_RS04950.
- H2O + MNXM2682 => MNXM1 + MNXM1994 in the cytosol_2. MNXR108397_c2, no gene assigned.
- H2O + MNXM732865 => Glycine + MNXM727182 in the extracellular space. MNXR148478_c2, encoded by HLX44_RS22450.
- H2O + MNXM1104521 => MNXM1105934 + MNXM729462 in the cytosol_2. MNXR148588_c2, encoded by HLX44_RS17780.
- H2O + MNXM734902 => MNXM1105026 + MNXM1103441 in the cytosol_2. MNXR148978_c2, encoded by HLX44_RS04945.
- H2O + MNXM1108062 => MNXM741619 in the cytosol_2. MNXR97151_c2, no gene assigned.
- H2O + MNXM1103327 => MNXM1137670 + MNXM1107777 in the cytosol_2. MNXR190732_c2, encoded by HLX44_RS02040 or HLX44_RS04635 or HLX44_RS11395 or HLX44_RS11525.
- H2O + MNXM1104127 => MNXM1108176 + MNXM1104129 in the cytosol_2. MNXR149128_c2, encoded by HLX44_RS04945.
- H2O + MNXM1104129 => MNXM732114 + MNXM1105934 in the cytosol_2. MNXR148201_c2, encoded by HLX44_RS17780.
- H2O + MNXM732114 => MNXM112 + MNXM728861 in the cytosol_2. MNXR134360_c2, encoded by HLX44_RS04945.
- H2O + MNXM732114 => MNXM1108176 + MNXM728861 in the cytosol_2. MNXR148116_c2, encoded by HLX44_RS04945.
- H2O + MNXM732114 => MNXM1108175 + MNXM728861 in the cytosol_2. MNXR173333_c2, encoded by HLX44_RS04945.
- H2O + MNXM1104129 => MNXM732114 + MNXM2543 in the cytosol_2. MNXR173336_c2, encoded by HLX44_RS17780.
- H2O + MNXM2806 => MNXM376 + MNXM1105856 in the cytosol_2. MNXR109344_c2, encoded by HLX44_RS02040 or HLX44_RS04635 or HLX44_RS11260 or HLX44_RS11395 or HLX44_RS11525.
- H2O + MNXM3356 => MNXM1855 + MNXM1105856 in the cytosol_2. MNXR109345_c2, encoded by HLX44_RS02040 or HLX44_RS04635 or HLX44_RS11260 or HLX44_RS11395 or HLX44_RS11525.
- 2 H2O + MNXM4430 => MNXM729302 + MNXM728199 in the cytosol_2. MNXR109509_c2, encoded by HLX44_RS11790.
- MNXM1107905 => MNXM13 + MNXM1106156 in the cytosol_2. MNXR191991_c2, encoded by HLX44_RS03785 or HLX44_RS13355.
- H2O + MNXM3208 => MNXM729302 + MNXM728199 in the cytosol_2. MNXR95816_c2, encoded by HLX44_RS13740.
- H2O + MNXM1545 => MNXM729302 + MNXM1122 in the cytosol_2. MNXR109682_c2, encoded by HLX44_RS13740.
- H2O + MNXM1092627 => MNXM729302 + MNXM217 in the cytosol_2. MNXR109702_c2, encoded by HLX44_RS13740.
- 2 H2O + MNXM3919 => MNXM729302 + MNXM217 in the cytosol_2. MNXR109703_c2, encoded by HLX44_RS15625.
- MNXM1107793 => MNXM741356 in the cytosol_2. MNXR192341_c2, encoded by HLX44_RS16820.
- H2O + MNXM729727 => Glycine + MNXM735592 in the extracellular space. MNXR149374_c2, encoded by HLX44_RS22450.
- MNXM730447 => MNXM6646 in the cytosol_2. MNXR110752_c2, encoded by HLX44_RS10380.
- H2O + MNXM6646 => MNXM9659 in the cytosol_2. MNXR110754_c2, encoded by HLX44_RS10380.
- MNXM9659 => H2O + MNXM6646 in the cytosol_2. MNXR110754_c2_r, encoded by HLX44_RS10380.
- MNXM730447 => MNXM6632 in the cytosol_2. MNXR110753_c2, encoded by HLX44_RS10380.
- H2O + MNXM6632 => MNXM9661 in the cytosol_2. MNXR110755_c2, encoded by HLX44_RS10380.
- MNXM9661 => H2O + MNXM6632 in the cytosol_2. MNXR110755_c2_r, encoded by HLX44_RS10380.
- H2O + MNXM737914 => MNXM1 + MNXM9 + MNXM730849 in the cytosol_2. MNXR149859_c2, encoded by HLX44_RS20545.
- MNXM1104376 => MNXM736510 in the cytosol_2. MNXR146453_c2, encoded by HLX44_RS00475.
- H2O + MNXM1104376 => MNXM736513 in the cytosol_2. MNXR146456_c2, encoded by HLX44_RS00475.
- H2O + MNXM50671 => 2 MNXM1106181 in the cytosol_2. MNXR111056_c2, encoded by HLX44_RS06190.
- MNXM1106181 => MNXM728348 in the cytosol_2. MNXR145149_c2, encoded by HLX44_RS06165.
- MNXM728348 => MNXM1106181 in the cytosol_2. MNXR145149_c2_r, encoded by HLX44_RS06165.
- H2O + MNXM7311 => 2 MNXM95327 in the cytosol_2. MNXR106363_c2, encoded by HLX44_RS15265 or HLX44_RS15380.
- H2O + MNXM731053 => MNXM1137670 + MNXM162349 in the cytosol_2. MNXR135237_c2, encoded by HLX44_RS02040 or HLX44_RS04635 or HLX44_RS11395 or HLX44_RS11525.
- H2O + MNXM731274 => MNXM729302 + MNXM739620 in the cytosol_2. MNXR148454_c2, encoded by HLX44_RS13740.
- H2O + MNXM734337 => MNXM741173 + MNXM726751 in the cytosol_2. MNXR135277_c2, encoded by HLX44_RS03170.
- H2O + MNXM7214 => MNXM1137670 + MNXM728224 in the cytosol_2. MNXR149043_c2, encoded by HLX44_RS02040 or HLX44_RS04635 or HLX44_RS11395 or HLX44_RS11525.
- H2O + MNXM147018 => MNXM9 + MNXM1105941 in the cytosol_2. MNXR149878_c2, encoded by HLX44_RS16985.
- H2O + MNXM741695 => MNXM1 + MNXM737787 + MNXM66 in the cytosol_2. MNXR145118_c2, encoded by HLX44_RS11185 or HLX44_RS12030.
- H2O + MNXM5970 => MNXM1104679 + MNXM88342 in the cytosol_2. MNXR189594_c2, no gene assigned.
- MNXM83848 => MNXM1 + MNXM1104173 in the cytosol_2. MNXR135998_c2, encoded by HLX44_RS06395.
- H2O + MNXM1106105 => MNXM1 + MNXM9 + MNXM1104075 in the cytosol_2. MNXR189723_c2, encoded by HLX44_RS04950.
- H2O + MNXM1103962 => 2 MNXM1 + MNXM727276 + MNXM2976 in the cytosol_2. MNXR188754_c2, no gene assigned.
- H2O + MNXM735506 => 2 MNXM1 + MNXM727276 + MNXM1108069 in the cytosol_2. MNXR153474_c2, no gene assigned.
- H2O + MNXM741812 => 2 MNXM1 + MNXM727276 + MNXM1108303 in the cytosol_2. MNXR153479_c2, no gene assigned.
- H2O + MNXM1105681 => 2 MNXM1 + MNXM727276 + MNXM727959 in the cytosol_2. MNXR191312_c2, no gene assigned.
- H2O + MNXM1104071 => 2 MNXM1 + MNXM727276 + MNXM3995 in the cytosol_2. MNXR190990_c2, no gene assigned.
- H2O + MNXM1104037 => 2 MNXM1 + MNXM727276 + MNXM5607 in the cytosol_2. MNXR189199_c2, no gene assigned.
- H2O + MNXM1104493 => 2 MNXM1 + MNXM727276 + MNXM1107770 in the cytosol_2. MNXR146771_c2, no gene assigned.
- H2O + MNXM6129 => MNXM1 + MNXM11 + MNXM3196 in the cytosol_2. MNXR111800_c2, encoded by HLX44_RS15265 or HLX44_RS15380.
- MNXM77048 + 2 MNXM8977 => 2 MNXM1 + MNXM723084 + 2 MNXM9034 in the cytosol_2. MNXR142453_c2, encoded by HLX44_RS19655.
- H2O + MNXM8368 => MNXM13 + MNXM6115 + MNXM12601 in the cytosol_2. MNXR111784_c2, encoded by HLX44_RS05830 or HLX44_RS19160.
- 2 MNXM8977 + MNXM6387 => 2 MNXM1 + 2 MNXM9034 + MNXM732531 in the cytosol_2. MNXR111954_c2, encoded by HLX44_RS19655.
- H2O + MNXM40494 => MNXM1108206 + MNXM1105732 in the cytosol_2. MNXR123344_c2, encoded by HLX44_RS06845.
- H2O + MNXM55287 => MNXM29 + MNXM738804 in the cytosol_2. MNXR123343_c2, encoded by HLX44_RS06845.
- H2O + MNXM731366 => MNXM29 + MNXM1108206 in the cytosol_2. MNXR140947_c2, encoded by HLX44_RS06845.
- H2O + MNXM40495 => MNXM37 + MNXM1105732 in the cytosol_2. MNXR123345_c2, encoded by HLX44_RS06845.
- H2O + MNXM15783 => MNXM29 + MNXM1105732 in the cytosol_2. MNXR123346_c2, encoded by HLX44_RS06845.
- H2O + MNXM40496 => MNXM1105732 + MNXM1107769 in the cytosol_2. MNXR123347_c2, encoded by HLX44_RS06845.
- H2O + MNXM729872 => MNXM1105732 + MNXM1106761 in the cytosol_2. MNXR123348_c2, encoded by HLX44_RS06845.
- H2O + MNXM55276 => MNXM29 + MNXM37 in the cytosol_2. MNXR123351_c2, encoded by HLX44_RS06845.
- 2 H2O + 4 MNXM730661 => MNXM735438 + 4 MNXM731896 in the cytosol_2. MNXR146842_c2, encoded by HLX44_RS13505.
- H2O + MNXM735438 + MNXM146538 => MNXM732620 + MNXM3565 + MNXM796 in the cytosol_2. MNXR111897_c2, encoded by HLX44_RS00445 or HLX44_RS01270 or HLX44_RS02065 or HLX44_RS01945 or HLX44_RS01940 or HLX44_RS01940 or HLX44_RS01950 or HLX44_RS03615 or HLX44_RS03490 or HLX44_RS03485 or HLX44_RS02660 or HLX44_RS02730 or HLX44_RS02735 or HLX44_RS03115 or HLX44_RS03090 or HLX44_RS04715 or HLX44_RS05085 or HLX44_RS05320 or HLX44_RS04355 or HLX44_RS04540 or HLX44_RS04705 or HLX44_RS04705 or HLX44_RS04710 or HLX44_RS04710 or HLX44_RS06400 or HLX44_RS06110 or HLX44_RS05550 or HLX44_RS05895 or HLX44_RS07445 or HLX44_RS06945 or HLX44_RS06950 or HLX44_RS08935 or HLX44_RS08660 or HLX44_RS08655 or HLX44_RS08610 or HLX44_RS08420 or HLX44_RS09680 or HLX44_RS09685 or HLX44_RS09695 or HLX44_RS09720 or HLX44_RS09710 or HLX44_RS10585 or HLX44_RS10335 or HLX44_RS10215 or HLX44_RS10420 or HLX44_RS11580 or HLX44_RS11810 or HLX44_RS13630 or HLX44_RS13920 or HLX44_RS14085 or HLX44_RS14600 or HLX44_RS14470 or HLX44_RS15130 or HLX44_RS15625 or HLX44_RS16270 or HLX44_RS16270 or HLX44_RS16275 or HLX44_RS16275 or HLX44_RS16280 or HLX44_RS16310 or HLX44_RS16315 or HLX44_RS16870 or HLX44_RS16725 or HLX44_RS16790 or HLX44_RS17015 or HLX44_RS18380 or HLX44_RS18195 or HLX44_RS19465 or HLX44_RS19730 or HLX44_RS20545 or HLX44_RS21550 or HLX44_RS21890 or HLX44_RS21920 or HLX44_RS21925 or HLX44_RS21965 or HLX44_RS22855 and HLX44_RS01940 or HLX44_RS01950 or HLX44_RS01950 or HLX44_RS01950 or HLX44_RS15970 and HLX44_RS04660 and HLX44_RS08690 or HLX44_RS15015 or HLX44_RS15010 and HLX44_RS09360 and HLX44_RS11060 or HLX44_RS16585 or HLX44_RS16355 and HLX44_RS14985 and HLX44_RS15980 and HLX44_RS21205 and HLX44_RS21200 or HLX44_RS06985.
- H2O + MNXM735438 + MNXM5122 => MNXM732620 + MNXM255 + MNXM3565 in the cytosol_2. MNXR111898_c2, encoded by HLX44_RS00445 or HLX44_RS01270 or HLX44_RS02065 or HLX44_RS01945 or HLX44_RS01940 or HLX44_RS01940 or HLX44_RS01950 or HLX44_RS03615 or HLX44_RS03490 or HLX44_RS03485 or HLX44_RS02660 or HLX44_RS02730 or HLX44_RS02735 or HLX44_RS03115 or HLX44_RS03090 or HLX44_RS04715 or HLX44_RS05085 or HLX44_RS05320 or HLX44_RS04355 or HLX44_RS04540 or HLX44_RS04705 or HLX44_RS04705 or HLX44_RS04710 or HLX44_RS04710 or HLX44_RS06400 or HLX44_RS06110 or HLX44_RS05550 or HLX44_RS05895 or HLX44_RS07445 or HLX44_RS06945 or HLX44_RS06950 or HLX44_RS08935 or HLX44_RS08660 or HLX44_RS08655 or HLX44_RS08610 or HLX44_RS08420 or HLX44_RS09680 or HLX44_RS09685 or HLX44_RS09695 or HLX44_RS09720 or HLX44_RS09710 or HLX44_RS10585 or HLX44_RS10335 or HLX44_RS10215 or HLX44_RS10420 or HLX44_RS11580 or HLX44_RS11810 or HLX44_RS13630 or HLX44_RS13920 or HLX44_RS14085 or HLX44_RS14600 or HLX44_RS14470 or HLX44_RS15130 or HLX44_RS15625 or HLX44_RS16270 or HLX44_RS16270 or HLX44_RS16275 or HLX44_RS16275 or HLX44_RS16280 or HLX44_RS16310 or HLX44_RS16315 or HLX44_RS16870 or HLX44_RS16725 or HLX44_RS16790 or HLX44_RS17015 or HLX44_RS18380 or HLX44_RS18195 or HLX44_RS19465 or HLX44_RS19730 or HLX44_RS20545 or HLX44_RS21550 or HLX44_RS21890 or HLX44_RS21920 or HLX44_RS21925 or HLX44_RS21965 or HLX44_RS22855 and HLX44_RS01940 or HLX44_RS01950 or HLX44_RS01950 or HLX44_RS01950 or HLX44_RS15970 and HLX44_RS04660 and HLX44_RS08690 or HLX44_RS15015 or HLX44_RS15010 and HLX44_RS09360 and HLX44_RS11060 or HLX44_RS16585 or HLX44_RS16355 and HLX44_RS14985 and HLX44_RS15980 and HLX44_RS21205 and HLX44_RS21200 or HLX44_RS06985.
- MNXM735438 + 2 MNXM1100 => 2 H2O + 2 MNXM2793 in the cytosol_2. MNXR112261_c2, encoded by HLX44_RS13505.
- MNXM738702 + MNXM735438 + MNXM730282 => H2O + MNXM5 + MNXM730275 in the cytosol_2. MNXR102266_c2, encoded by HLX44_RS10585 or HLX44_RS13630 or HLX44_RS16790.
- H2O + MNXM1106005 => 2 MNXM2138 in the cytosol_2. MNXR173074_c2, encoded by HLX44_RS17780.
- H2O + MNXM726890 => 2 MNXM1105026 in the cytosol_2. MNXR146826_c2, encoded by HLX44_RS02040 or HLX44_RS04635 or HLX44_RS11395 or HLX44_RS11525.
- H2O + MNXM726889 => 2 MNXM1105027 in the cytosol_2. MNXR173093_c2, encoded by HLX44_RS02040 or HLX44_RS04635 or HLX44_RS11395 or HLX44_RS11525.
- H2O + MNXM1107797 => MNXM1105856 + MNXM1105026 in the cytosol_2. MNXR173123_c2, encoded by HLX44_RS02040 or HLX44_RS04635 or HLX44_RS11260 or HLX44_RS11395 or HLX44_RS11525.
- H2O + MNXM95208 => MNXM729613 in the cytosol_2. MNXR173131_c2, encoded by HLX44_RS10530.
- H2O + MNXM734837 => MNXM112 + MNXM1105026 in the cytosol_2. MNXR166555_c2, encoded by HLX44_RS03075.
- H2O + MNXM1104151 => MNXM1 + MNXM9 + MNXM1106048 in the cytosol_2. MNXR173247_c2, encoded by HLX44_RS08155.
- H2O + MNXM1104151 => MNXM1 + MNXM9 + MNXM1106047 in the cytosol_2. MNXR144134_c2, encoded by HLX44_RS08155.
- H2O + MNXM1104521 => MNXM729462 + MNXM2543 in the cytosol_2. MNXR169131_c2, encoded by HLX44_RS17780.
- H2O + MNXM7214 => MNXM1105026 + MNXM728224 in the cytosol_2. MNXR173405_c2, encoded by HLX44_RS02040 or HLX44_RS04635 or HLX44_RS11395 or HLX44_RS11525.
- H2O + MNXM7214 => MNXM1105027 + MNXM728224 in the cytosol_2. MNXR173406_c2, encoded by HLX44_RS02040 or HLX44_RS04635 or HLX44_RS11395 or HLX44_RS11525.
- H2O + MNXM1103327 => MNXM1105026 + MNXM1107777 in the cytosol_2. MNXR166700_c2, encoded by HLX44_RS02040 or HLX44_RS04635 or HLX44_RS11395 or HLX44_RS11525.
- H2O + MNXM1103327 => MNXM1105027 + MNXM1107777 in the cytosol_2. MNXR173408_c2, encoded by HLX44_RS02040 or HLX44_RS04635 or HLX44_RS11395 or HLX44_RS11525.
- H2O + MNXM1104127 => MNXM112 + MNXM1104129 in the cytosol_2. MNXR173413_c2, encoded by HLX44_RS04945.
- H2O + MNXM1104127 => MNXM1108175 + MNXM1104129 in the cytosol_2. MNXR190381_c2, encoded by HLX44_RS04945.
- H2O + MNXM94643 => MNXM1105026 in the cytosol_2. MNXR173460_c2, encoded by HLX44_RS02040 or HLX44_RS04635 or HLX44_RS11395 or HLX44_RS11525.
- H2O + MNXM1104008 => MNXM1105999 + MNXM731834 in the cytosol_2. MNXR151354_c2, encoded by HLX44_RS17760 or HLX44_RS18095.
- H2O + MNXM74779 => MNXM9 + MNXM73875 in the cytosol_2. MNXR118016_c2, no gene assigned.
- H2O + MNXM19501 => MNXM1 + MNXM9 + MNXM1105941 in the cytosol_2. MNXR116605_c2, encoded by HLX44_RS16985.
- H2O + MNXM6056 => MNXM9 + MNXM1105941 in the cytosol_2. MNXR116606_c2, encoded by HLX44_RS16985.
- H2O + MNXM6568 => MNXM1104180 + MNXM729613 in the cytosol_2. MNXR176735_c2, encoded by HLX44_RS10530.
- H2O + MNXM1104180 => MNXM1137670 + MNXM1105810 in the cytosol_2. MNXR189862_c2, encoded by HLX44_RS11320 or HLX44_RS13430.
- H2O + MNXM1104180 => MNXM1137670 + MNXM729613 in the cytosol_2. MNXR146419_c2, encoded by HLX44_RS05545 or HLX44_RS10530 or HLX44_RS11320 or HLX44_RS13430 or HLX44_RS14185 or HLX44_RS16650.
- H2O + MNXM1104180 => MNXM1105026 + MNXM729613 in the cytosol_2. MNXR173117_c2, encoded by HLX44_RS13430 or HLX44_RS16650.
- H2O + MNXM1104180 => MNXM1105027 + MNXM729613 in the cytosol_2. MNXR173118_c2, encoded by HLX44_RS13430 or HLX44_RS16650.
- H2O + MNXM1104180 => MNXM1105027 + MNXM1105810 in the cytosol_2. MNXR146364_c2, encoded by HLX44_RS05545 or HLX44_RS10530 or HLX44_RS11320 or HLX44_RS14185.
- H2O + MNXM11529 => MNXM9 + MNXM1108092 in the cytosol_2. MNXR122463_c2, encoded by HLX44_RS02060 or HLX44_RS08390.
- H2O + MNXM734837 => MNXM1137670 + MNXM1108176 in the cytosol_2. MNXR180961_c2, encoded by HLX44_RS03075.
- H2O + MNXM739998 => MNXM9 + MNXM737493 in the cytosol_2. MNXR182088_c2, no gene assigned.
- H2O + MNXM734045 => MNXM9 + MNXM734042 in the cytosol_2. MNXR182089_c2, no gene assigned.
- H2O + MNXM1108462 => MNXM9 + MNXM739992 in the cytosol_2. MNXR182090_c2, no gene assigned.
- 2 MNXM8977 + MNXM680680 => 4 MNXM1 + 2 MNXM9034 + MNXM732531 in the cytosol_2. MNXR182411_c2, encoded by HLX44_RS19655.
- 6 H2O + cpd90008 => 6 Maltose + D-Glucose in the extracellular space. rxn90034_c2, encoded by HLX44_RS13430 or HLX44_RS16650.
- 2 H2O + MNXM726532 => 3 MNXM1106181 in the cytosol_2. rxn90062_c2, encoded by HLX44_RS06190.
- H2O + 4 MNXM94643 => MNXM738271 in the extracellular space. rxn90110_c2, encoded by HLX44_RS16515.
- 499 H2O + cpd90020 => 500 D-Glucose in the extracellular space. rxn90112_c2, encoded by HLX44_RS02040 or HLX44_RS04635 or HLX44_RS11395 or HLX44_RS11525.
- 49 H2O + cpd90021 => 50 cpd90022 in the extracellular space. rxn90113_c2, encoded by HLX44_RS17360.
- 9 H2O + cpd90022 => 10 D-Xylose in the extracellular space. rxn90114_c2, encoded by HLX44_RS10555 or HLX44_RS19910.
- MNXM1805 => MNXM13 + MNXM114184 in the cytosol_2. MNXR110387_c2, no gene assigned.
- H2O + MNXM1107787 => 2 MNXM1137670 in the cytosol_2. MNXR145630_c2, encoded by HLX44_RS13430.
- H2O + MNXM3148 => MNXM1 + MNXM2182 in the cytosol_2. MNXR94724_c2, encoded by HLX44_RS20545.
- MNXM916 => H2O + MNXM1 + MNXM911 in the cytosol_2. MNXR95853_c2, no gene assigned.
- H2O + MNXM3150 => MNXM1 + MNXM1102189 in the cytosol_2. MNXR190422_c2, encoded by HLX44_RS20545.
- MNXM1873 => H2O + MNXM1 + MNXM480 in the cytosol_2. MNXR108820_c2, no gene assigned.
- H2O + MNXM146502 => MNXM1 + MNXM1106891 + MNXM83847 in the cytosol_2. MNXR135887_c2, encoded by HLX44_RS08870.
- H2O + MNXM1137 => MNXM1 + MNXM13 + MNXM114184 in the cytosol_2. MNXR110012_c2, no gene assigned.
- H2O + MNXM1106687 => MNXM1 + MNXM1104823 + MNXM1101474 in the cytosol_2. MNXR106766_c2, encoded by HLX44_RS20095 and HLX44_RS03635.
- H2O + MNXM146497 => MNXM1 + MNXM734941 + MNXM83847 in the cytosol_2. MNXR135882_c2, encoded by HLX44_RS08870.
- MNXM728213 => H2O + MNXM555 in the cytosol_2. MNXR146201_c2, no gene assigned.
- H2O + MNXM2598 => MNXM1 + MNXM1102173 in the cytosol_2. MNXR190420_c2, encoded by HLX44_RS20545.
- H2O + MNXM733912 => MNXM1 + MNXM2183 in the cytosol_2. MNXR152593_c2, encoded by HLX44_RS20545.
- H2O + MNXM5490 => 2 MNXM1 + MNXM66 + MNXM83847 in the cytosol_2. MNXR135863_c2, encoded by HLX44_RS08870.
- H2O + MNXM1137 => MNXM1 + MNXM13 + MNXM738834 in the cytosol_2. MNXR134600_c2, no gene assigned.
- H2O + MNXM4046 => MNXM732471 + MNXM796 in the cytosol_2. MNXR107556_c2, encoded by HLX44_RS17125 and HLX44_RS02985.
- H2O + MNXM728642 => 2 MNXM1 + MNXM1105858 + MNXM1137670 in the cytosol_5. MNXR154116_c5, encoded by HLX47_RS06455.
- H2O + MNXM2806 => MNXM1105858 + MNXM376 in the cytosol_5. MNXR190490_c5, encoded by HLX47_RS06305 or HLX47_RS09365.
- H2O + MNXM2806 => MNXM376 + MNXM1105856 in the cytosol_5. MNXR109344_c5, encoded by HLX47_RS05535 or HLX47_RS06380.
- MNXM1106047 => MNXM23 + MNXM1105881 in the cytosol_5. MNXR190119_c5, no gene assigned.
- H2O + MNXM739017 => MNXM1105731 + MNXM63489 in the cytosol_5. MNXR152899_c5, no gene assigned.
- H2O + MNXM63489 => MNXM1107671 + MNXM3060 in the cytosol_5. MNXR192674_c5, no gene assigned.
- H2O + MNXM1107671 => MNXM3630 + MNXM529 in the cytosol_5. MNXR191128_c5, encoded by HLX47_RS13245 or HLX47_RS13790.
- MNXM3630 => MNXM4026 in the cytosol_5. MNXR95690_c5, encoded by HLX47_RS00625.
- H2O + MNXM4026 => MNXM741173 + MNXM1105732 in the cytosol_5. MNXR101011_c5, no gene assigned.
- MNXM4026 => MNXM3630 in the cytosol_5. MNXR95690_c5_r, no gene assigned.
- H2O + MNXM3060 => MNXM1105935 + MNXM90585 in the cytosol_5. MNXR190619_c5, no gene assigned.
- MNXM90585 + MNXM1107672 => H2O + MNXM734073 in the cytosol_5. MNXR152962_c5_r, encoded by HLX47_RS09080 or HLX47_RS09085 or HLX47_RS05815 and HLX47_RS09330 or HLX47_RS09070 and HLX47_RS05805 and HLX47_RS05810.
- H2O + MNXM734073 => MNXM90585 + MNXM1107672 in the cytosol_5. MNXR152962_c5, encoded by HLX47_RS10820.
- MNXM3060 + MNXM1107672 => H2O + MNXM63489 in the cytosol_5. MNXR192675_c5_r, encoded by HLX47_RS08100 and HLX47_RS11305 and HLX47_RS00210.
- H2O + MNXM63489 => MNXM3060 + MNXM1107672 in the cytosol_5. MNXR192675_c5, encoded by HLX47_RS00210 and HLX47_RS08100 and HLX47_RS11305.
- MNXM59271 + MNXM90585 => H2O + MNXM737949 in the cytosol_5. MNXR152964_c5_r, encoded by HLX47_RS09125.
- H2O + MNXM737949 => MNXM59271 + MNXM90585 in the cytosol_5. MNXR152964_c5, encoded by HLX47_RS02380.
- H2O + MNXM59271 => MNXM1107671 + MNXM1105731 in the cytosol_5. MNXR192670_c5, encoded by HLX47_RS01270 or HLX47_RS05115.
- H2O + MNXM739017 => MNXM1105935 + MNXM737948 in the cytosol_5. MNXR152901_c5, no gene assigned.
- H2O + MNXM737948 => MNXM1105731 + MNXM734072 in the cytosol_5. MNXR152965_c5, encoded by HLX47_RS05380 or HLX47_RS05860.
- H2O + MNXM734072 => MNXM1107671 + MNXM90585 in the cytosol_5. MNXR152961_c5, encoded by HLX47_RS06445.
- H2O + MNXM4428 => MNXM26 + MNXM729302 in the cytosol_5. MNXR95815_c5, encoded by HLX47_RS12355.
- H2O + MNXM8670 => MNXM1 + MNXM29 + MNXM114 in the cytosol_5. MNXR137142_c5, encoded by HLX47_RS02845.
- H2O + MNXM1094047 => MNXM741173 + MNXM114 + MNXM1107769 in the cytosol_5. MNXR154648_c5, encoded by HLX47_RS02845.
- H2O + MNXM1093318 => MNXM741173 + MNXM29 + MNXM1106164 in the cytosol_5. MNXR154649_c5, encoded by HLX47_RS02845.
- H2O + MNXM1093069 => MNXM37 + 2 MNXM29 in the cytosol_5. MNXR154650_c5, encoded by HLX47_RS02845.
- H2O + MNXM1094117 => MNXM741173 + MNXM29 + MNXM737787 in the cytosol_5. MNXR154651_c5, encoded by HLX47_RS02845.
- H2O + MNXM733261 => MNXM1 + MNXM1170 in the cytosol_5. MNXR151645_c5, encoded by HLX47_RS02620.
- H2O + MNXM1107797 => MNXM1105858 + MNXM1137670 in the cytosol_5. MNXR151156_c5, encoded by HLX47_RS09230.
- H2O + MNXM730508 => D-Glucose + Methanol in the extracellular space. MNXR152136_e5, encoded by HLX47_RS02770.
- H2O + MNXM10816 => D-Glucose + Methanol in the extracellular space. MNXR96248_e5, no gene assigned.
- H2O + MNXM1547 => MNXM1 + MNXM90 + MNXM58 in the cytosol_5. MNXR96704_c5, encoded by HLX47_RS06170.
- MNXM90 + MNXM601 => MNXM457 + MNXM765 in the cytosol_5. MNXR136761_c5, encoded by HLX47_RS07615.
- 4 H+ + O2 + 4 MNXM734750 => 4 Copper + 2 H2O in the extracellular space. MNXR96948_e5, encoded by HLX47_RS02865 or HLX47_RS07225.
- H2O + MNXM725918 => MNXM1105858 + MNXM1105810 in the cytosol_5. MNXR153570_c5, encoded by HLX47_RS06475.
- MNXM1734 => H2O + MNXM1627 in the cytosol_5. MNXR99957_c5, encoded by HLX47_RS04075.
- H2O + MNXM367 => MNXM1 + MNXM90 + MNXM66 in the cytosol_5. MNXR100410_c5, encoded by HLX47_RS00250.
- H2O + MNXM367 => H+ + Glycerol 3-phosphate + Choline in the extracellular space. MNXR100410_e5, encoded by HLX47_RS05345 or HLX47_RS09965 or HLX47_RS10700 or HLX47_RS11100.
- H2O + MNXM741693 => H+ + Glycerol 3-phosphate + L-Serine in the extracellular space. MNXR145117_e5, encoded by HLX47_RS05345 or HLX47_RS09965 or HLX47_RS10700 or HLX47_RS11100.
- H2O + MNXM1517 => MNXM1 + MNXM66 + MNXM1105941 in the cytosol_5. MNXR189644_c5, encoded by HLX47_RS02805.
- H2O + MNXM1517 => H+ + Myo-Inositol + Glycerol 3-phosphate in the extracellular space. MNXR189644_e5, no gene assigned.
- Reduced glutathione + H2O => Cys Gly + L-Glutamate in the extracellular space. MNXR100136_e5, encoded by HLX47_RS05960 or (HLX47_RS04125 and HLX47_RS04110) or (HLX47_RS04125 and HLX47_RS08600) or (HLX47_RS05960 and HLX47_RS05970).
- H2O + MNXM1104432 => MNXM1137670 + MNXM1108175 in the cytosol_5. MNXR145403_c5, encoded by HLX47_RS10785.
- H2O + MNXM34808 => MNXM1 + MNXM402 + MNXM1106082 in the cytosol_5. MNXR101183_c5, encoded by HLX47_RS08100.
- H2O + MNXM1106082 => MNXM1 + MNXM66 + MNXM218 in the cytosol_5. MNXR145114_c5, encoded by HLX47_RS05345 or HLX47_RS09965 or HLX47_RS10700 or HLX47_RS11100.
- H2O + MNXM3447 => MNXM1 + MNXM1107981 + MNXM1106082 in the cytosol_5. MNXR101185_c5, encoded by HLX47_RS08100.
- H2O + MNXM3448 => MNXM1 + MNXM1107900 + MNXM1106082 in the cytosol_5. MNXR101187_c5, encoded by HLX47_RS08100.
- H2O + MNXM3450 => MNXM1 + MNXM402 + MNXM1106891 in the cytosol_5. MNXR101190_c5, encoded by HLX47_RS08100.
- H2O + MNXM3452 => MNXM1 + MNXM1107981 + MNXM1106891 in the cytosol_5. MNXR101192_c5, encoded by HLX47_RS05100 or HLX47_RS10600.
- H2O + MNXM3453 => MNXM1 + MNXM1107900 + MNXM1106891 in the cytosol_5. MNXR101194_c5, encoded by HLX47_RS12670.
- MNXM4641 => MNXM727819 in the cytosol_5. MNXR151709_c5, encoded by HLX47_RS09130.
- Two linked disacharide pentapeptide murein units (uncrosslinked, middle of chain) => D-Alanine + Two disacharide linked murein units, pentapeptide crosslinked tetrapeptide (A2pm->D-ala) (middle of chain) in the extracellular space. MNXR145560_e5, no gene assigned.
- Two linked disacharide pentapeptide murein units (uncrosslinked, middle of chain) => D-Alanyl-D-alanine + Two disacharide linked murein units, pentapeptide corsslinked tripeptide (A2pm->A2pm) (middle of chain) in the extracellular space. MNXR152188_e5, no gene assigned.
- H2O + MNXM2074 => MNXM9 + MNXM222 in the cytosol_5. MNXR102543_c5, encoded by HLX47_RS12015.
- Phosphatidylethanolamine (didodecanoyl, n-C12:0) + H2O => H+ + Dodecanoate (n-C12:0) + MNXM34808 in the extracellular space. MNXR102974_e5, no gene assigned.
- Phosphatidylethanolamine (ditetradec-7-enoyl, n-C14:1) + H2O => H+ + Tetradecenoate (n-C14:1) + MNXM3447 in the extracellular space. MNXR102976_e5, no gene assigned.
- Phosphatidylethanolamine (dihexadec-9enoyl, n-C16:1) + H2O => H+ + Hexadecenoate (n-C16:1) + 2-Acyl-sn-glycero-3-phosphoethanolamine (n-C16:1) in the extracellular space. MNXR102978_e5, no gene assigned.
- H2O + MNXM1108339 => MNXM1105810 + MNXM1103964 in the cytosol_5. MNXR143330_c5, encoded by HLX47_RS11315.
- H2O + MNXM3356 => MNXM1855 + MNXM1105858 in the cytosol_5. MNXR190480_c5, encoded by HLX47_RS04195.
- H2O + MNXM1104180 => MNXM1137670 + MNXM1105810 in the cytosol_5. MNXR189862_c5, encoded by HLX47_RS04650 and HLX47_RS10145 and HLX47_RS10150.
- H2O + MNXM448 => MNXM1105858 + MNXM1137670 in the cytosol_5. MNXR192042_c5, encoded by HLX47_RS02045 and HLX47_RS02040.
- H2O + MNXM1106005 => 2 MNXM1105935 in the cytosol_5. MNXR190172_c5, encoded by HLX47_RS09380 or HLX47_RS09230 or HLX47_RS09225.
- H2O + MNXM726888 => 2 MNXM1105026 in the cytosol_5. MNXR146825_c5, no gene assigned.
- H2O + MNXM1091725 => MNXM20 + MNXM729302 in the cytosol_5. MNXR105306_c5, encoded by HLX47_RS10325.
- H2O + MNXM726888 => 2 MNXM1137670 in the cytosol_5. MNXR151542_c5, encoded by HLX47_RS08455.
- H2O + MNXM1091726 => MNXM729302 + MNXM46 in the cytosol_5. MNXR106485_c5, encoded by HLX47_RS04535 or HLX47_RS09130.
- H2O + MNXM1104180 => MNXM1137670 + MNXM729613 in the cytosol_5. MNXR146419_c5, encoded by HLX47_RS02600.
- H2O + MNXM2063 => MNXM9 + MNXM1105941 in the cytosol_5. MNXR189729_c5, encoded by HLX47_RS02875 and HLX47_RS02870 or HLX47_RS02880 or HLX47_RS02785 or HLX47_RS10080.
- H2O + MNXM739483 => MNXM1 + MNXM729595 + MNXM737340 in the cytosol_5. MNXR99706_c5, encoded by HLX47_RS06105.
- H2O + MNXM1819 => MNXM729302 + MNXM331 in the cytosol_5. MNXR107063_c5, encoded by HLX47_RS05010.
- H2O + MNXM1106813 => MNXM9 + MNXM1104434 in the cytosol_5. MNXR189045_c5, encoded by HLX47_RS05535.
- H2O + MNXM1104434 => MNXM1137670 + MNXM1108176 in the cytosol_5. MNXR132724_c5, encoded by HLX47_RS10965.
- H2O + MNXM1104434 => MNXM1105027 + MNXM1108176 in the cytosol_5. MNXR189695_c5, encoded by HLX47_RS00735.
- H2O + MNXM1104434 => MNXM112 + MNXM1105027 in the cytosol_5. MNXR173466_c5, encoded by HLX47_RS00735 or HLX47_RS02200 or HLX47_RS11400.
- H2O + MNXM1104434 => MNXM112 + MNXM1105026 in the cytosol_5. MNXR173471_c5, encoded by HLX47_RS02785 or HLX47_RS10080.
- MNXM732477 => H2O + MNXM727325 in the cytosol_5. MNXR147661_c5, encoded by HLX47_RS13265.
- MNXM1836 => H2O + MNXM727325 in the cytosol_5. MNXR147685_c5, encoded by HLX47_RS00735.
- H2O + MNXM4752 => MNXM9 + MNXM694 in the cytosol_5. MNXR103265_c5, encoded by HLX47_RS03475.
- H2O + MNXM3867 => MNXM9 + MNXM526 in the cytosol_5. MNXR105353_c5, encoded by HLX47_RS06930.
- 2 H2O + MNXM1746 => MNXM729302 + MNXM383 in the cytosol_5. MNXR102070_c5, encoded by HLX47_RS13245 or HLX47_RS13790.
- H2O + MNXM2239 => MNXM729302 + MNXM383 in the cytosol_5. MNXR154639_c5, encoded by HLX47_RS13245 or HLX47_RS13790.
- H2O + MNXM2617 => MNXM729302 + MNXM1312 in the cytosol_5. MNXR154640_c5, encoded by HLX47_RS00560.
- H2O + MNXM1312 => MNXM192 + MNXM117 in the cytosol_5. MNXR100467_c5, encoded by HLX47_RS10845.
- H2O + MNXM1106813 => MNXM1103987 + MNXM1105026 in the cytosol_5. MNXR148076_c5, encoded by HLX47_RS02710.
- H2O + MNXM1104521 => MNXM1105934 + MNXM729462 in the cytosol_5. MNXR148588_c5, encoded by HLX47_RS02220.
- H2O + MNXM734902 => MNXM1105026 + MNXM1103441 in the cytosol_5. MNXR148978_c5, encoded by HLX47_RS06930.
- H2O + MNXM1103327 => MNXM1137670 + MNXM1107777 in the cytosol_5. MNXR190732_c5, encoded by HLX47_RS01390.
- H2O + MNXM1104127 => MNXM1108176 + MNXM1104129 in the cytosol_5. MNXR149128_c5, encoded by HLX47_RS00745.
- H2O + MNXM1104129 => MNXM732114 + MNXM1105934 in the cytosol_5. MNXR148201_c5, encoded by HLX47_RS08765.
- H2O + MNXM732114 => MNXM112 + MNXM728861 in the cytosol_5. MNXR134360_c5, encoded by HLX47_RS02115 or HLX47_RS05275 or HLX47_RS05540 or HLX47_RS05580 or HLX47_RS06180 or HLX47_RS12220 or HLX47_RS13245 or HLX47_RS13790.
- H2O + MNXM732114 => MNXM1108176 + MNXM728861 in the cytosol_5. MNXR148116_c5, encoded by HLX47_RS09180.
- H2O + MNXM732114 => MNXM1108175 + MNXM728861 in the cytosol_5. MNXR173333_c5, encoded by HLX47_RS01905.
- H2O + MNXM1104129 => MNXM732114 + MNXM2543 in the cytosol_5. MNXR173336_c5, encoded by HLX47_RS02115 or HLX47_RS05275 or HLX47_RS05540 or HLX47_RS05580 or HLX47_RS06180 or HLX47_RS12220 or HLX47_RS13135 or HLX47_RS13245 or HLX47_RS13790.
- H2O + MNXM3356 => MNXM1855 + MNXM1105856 in the cytosol_5. MNXR109345_c5, encoded by HLX47_RS02115 or HLX47_RS05275 or HLX47_RS05540 or HLX47_RS05580 or HLX47_RS06180 or HLX47_RS12220 or HLX47_RS13135 or HLX47_RS13245 or HLX47_RS13790.
- H2O + MNXM1811 => MNXM117 + MNXM1852 in the cytosol_5. MNXR109508_c5, encoded by HLX47_RS01355 or HLX47_RS06245 or HLX47_RS06935.
- MNXM1107905 => MNXM13 + MNXM1106156 in the cytosol_5. MNXR191991_c5, encoded by HLX47_RS06915.
- H2O + MNXM3208 => MNXM729302 + MNXM728199 in the cytosol_5. MNXR95816_c5, encoded by HLX47_RS11615.
- H2O + MNXM1545 => MNXM729302 + MNXM1122 in the cytosol_5. MNXR109682_c5, encoded by HLX47_RS06930.
- H2O + MNXM1092627 => MNXM729302 + MNXM217 in the cytosol_5. MNXR109702_c5, encoded by HLX47_RS00840.
- 2 H2O + MNXM3919 => MNXM729302 + MNXM217 in the cytosol_5. MNXR109703_c5, encoded by HLX47_RS09765.
- H2O + MNXM737914 => MNXM1 + MNXM9 + MNXM730849 in the cytosol_5. MNXR149859_c5, no gene assigned.
- H2O + MNXM7311 => 2 MNXM95327 in the cytosol_5. MNXR106363_c5, encoded by HLX47_RS01615 and HLX47_RS01620 or HLX47_RS06915.
- H2O + MNXM731053 => MNXM1137670 + MNXM162349 in the cytosol_5. MNXR135237_c5, encoded by HLX47_RS01225.
- H2O + MNXM731274 => MNXM729302 + MNXM739620 in the cytosol_5. MNXR148454_c5, encoded by HLX47_RS06115.
- H2O + MNXM734337 => MNXM741173 + MNXM726751 in the cytosol_5. MNXR135277_c5, no gene assigned.
- H2O + MNXM7214 => MNXM1137670 + MNXM728224 in the cytosol_5. MNXR149043_c5, encoded by HLX47_RS03485.
- H2O + MNXM147018 => MNXM9 + MNXM1105941 in the cytosol_5. MNXR149878_c5, encoded by HLX47_RS02780 and HLX47_RS02775 or HLX47_RS10090.
- H2O + MNXM741695 => MNXM1 + MNXM737787 + MNXM66 in the cytosol_5. MNXR145118_c5, encoded by HLX47_RS06930.
- H2O + MNXM5970 => MNXM1104679 + MNXM88342 in the cytosol_5. MNXR189594_c5, encoded by HLX47_RS05970 or HLX47_RS06115 or HLX47_RS11450.
- MNXM83848 => MNXM1 + MNXM1104173 in the cytosol_5. MNXR135998_c5, encoded by HLX47_RS03575 or HLX47_RS10960.
- H2O + MNXM3650 => MNXM1105765 + MNXM2129 in the cytosol_5. MNXR111706_c5, encoded by HLX47_RS00735.
- H2O + MNXM1103962 => 2 MNXM1 + MNXM727276 + MNXM2976 in the cytosol_5. MNXR188754_c5, no gene assigned.
- H2O + MNXM735506 => 2 MNXM1 + MNXM727276 + MNXM1108069 in the cytosol_5. MNXR153474_c5, no gene assigned.
- H2O + MNXM741812 => 2 MNXM1 + MNXM727276 + MNXM1108303 in the cytosol_5. MNXR153479_c5, no gene assigned.
- H2O + MNXM1105681 => 2 MNXM1 + MNXM727276 + MNXM727959 in the cytosol_5. MNXR191312_c5, no gene assigned.
- H2O + MNXM1104071 => 2 MNXM1 + MNXM727276 + MNXM3995 in the cytosol_5. MNXR190990_c5, no gene assigned.
- H2O + MNXM1104037 => 2 MNXM1 + MNXM727276 + MNXM5607 in the cytosol_5. MNXR189199_c5, encoded by HLX47_RS11115.
- H2O + MNXM1104493 => 2 MNXM1 + MNXM727276 + MNXM1107770 in the cytosol_5. MNXR146771_c5, no gene assigned.
- H2O + MNXM6129 => MNXM1 + MNXM11 + MNXM3196 in the cytosol_5. MNXR111800_c5, encoded by HLX47_RS08780.
- H2O + MNXM7773 => MNXM1105765 + MNXM735019 in the cytosol_5. MNXR111815_c5, encoded by HLX47_RS02115 or HLX47_RS05275 or HLX47_RS05540 or HLX47_RS05580 or HLX47_RS12220 or HLX47_RS13135 or HLX47_RS13245 or HLX47_RS13790.
- H2O + MNXM8368 => MNXM13 + MNXM6115 + MNXM12601 in the cytosol_5. MNXR111784_c5, encoded by HLX47_RS00325.
- H2O + MNXM40494 => MNXM1108206 + MNXM1105732 in the cytosol_5. MNXR123344_c5, encoded by HLX47_RS10785.
- H2O + MNXM55287 => MNXM29 + MNXM738804 in the cytosol_5. MNXR123343_c5, encoded by HLX47_RS10785.
- H2O + MNXM731366 => MNXM1108206 + MNXM29 in the cytosol_5. MNXR140947_c5, encoded by HLX47_RS10785.
- H2O + MNXM40495 => MNXM37 + MNXM1105732 in the cytosol_5. MNXR123345_c5, encoded by HLX47_RS10785.
- H2O + MNXM15783 => MNXM1105732 + MNXM29 in the cytosol_5. MNXR123346_c5, encoded by HLX47_RS10785.
- H2O + MNXM40496 => MNXM1105732 + MNXM1107769 in the cytosol_5. MNXR123347_c5, encoded by HLX47_RS10785.
- H2O + MNXM729872 => MNXM1105732 + MNXM1106761 in the cytosol_5. MNXR123348_c5, encoded by HLX47_RS02395 and HLX47_RS05760 or HLX47_RS09260 or HLX47_RS11125.
- H2O + MNXM55276 => MNXM37 + MNXM29 in the cytosol_5. MNXR123351_c5, encoded by HLX47_RS04990.
- H2O + MNXM1106005 => 2 MNXM2138 in the cytosol_5. MNXR173074_c5, encoded by HLX47_RS02730 or HLX47_RS07860.
- H2O + MNXM726890 => 2 MNXM1105026 in the cytosol_5. MNXR146826_c5, encoded by HLX47_RS02730 or HLX47_RS07860.
- H2O + MNXM726889 => 2 MNXM1105027 in the cytosol_5. MNXR173093_c5, encoded by HLX47_RS09995.
- H2O + MNXM1104180 => MNXM1105026 + MNXM729613 in the cytosol_5. MNXR173117_c5, encoded by HLX47_RS11855.
- H2O + MNXM1104180 => MNXM1105027 + MNXM729613 in the cytosol_5. MNXR173118_c5, encoded by HLX47_RS02720.
- H2O + MNXM1104180 => MNXM1105810 + MNXM1105027 in the cytosol_5. MNXR146364_c5, encoded by HLX47_RS02730 or HLX47_RS07860.
- H2O + MNXM448 => MNXM1105856 + MNXM1105026 in the cytosol_5. MNXR173121_c5, encoded by HLX47_RS05385.
- H2O + MNXM1107797 => MNXM1105856 + MNXM1105026 in the cytosol_5. MNXR173123_c5, encoded by HLX47_RS06065 or HLX47_RS10265.
- H2O + MNXM734837 => MNXM112 + MNXM1105026 in the cytosol_5. MNXR166555_c5, encoded by HLX47_RS10265.
- H2O + MNXM1104521 => MNXM729462 + MNXM2543 in the cytosol_5. MNXR169131_c5, encoded by HLX47_RS09180.
- H2O + MNXM7214 => MNXM1105026 + MNXM728224 in the cytosol_5. MNXR173405_c5, encoded by HLX47_RS09380 or HLX47_RS09230 or HLX47_RS09225.
- H2O + MNXM7214 => MNXM1105027 + MNXM728224 in the cytosol_5. MNXR173406_c5, encoded by HLX47_RS09380 or HLX47_RS09230 or HLX47_RS09225.
- H2O + MNXM1103327 => MNXM1105026 + MNXM1107777 in the cytosol_5. MNXR166700_c5, encoded by HLX47_RS00865 or HLX47_RS01800 or HLX47_RS05365 or HLX47_RS05530 or HLX47_RS06100 or HLX47_RS10310.
- H2O + MNXM1103327 => MNXM1105027 + MNXM1107777 in the cytosol_5. MNXR173408_c5, encoded by HLX47_RS06930.
- H2O + MNXM1104127 => MNXM112 + MNXM1104129 in the cytosol_5. MNXR173413_c5, encoded by HLX47_RS09995 or HLX47_RS10575.
- H2O + MNXM1104127 => MNXM1108175 + MNXM1104129 in the cytosol_5. MNXR190381_c5, encoded by HLX47_RS09380 or HLX47_RS09230 or HLX47_RS09225.
- H2O + MNXM94643 => MNXM1105026 in the cytosol_5. MNXR173460_c5, encoded by HLX47_RS09180.
- H2O + MNXM3650 => MNXM2129 + MNXM728682 in the cytosol_5. MNXR119263_c5, encoded by HLX47_RS05155.
- H2O + MNXM7773 => MNXM735019 + MNXM728682 in the cytosol_5. MNXR173554_c5, encoded by HLX47_RS00735 or HLX47_RS03480 or HLX47_RS02200.
- H2O + MNXM1104008 => MNXM1105999 + MNXM731834 in the cytosol_5. MNXR151354_c5, encoded by HLX47_RS12265.
- H2O + MNXM74779 => MNXM9 + MNXM73875 in the cytosol_5. MNXR118016_c5, encoded by HLX47_RS10030.
- H2O + MNXM19501 => MNXM1 + MNXM9 + MNXM1105941 in the cytosol_5. MNXR116605_c5, encoded by HLX47_RS03945.
- H2O + MNXM6056 => MNXM9 + MNXM1105941 in the cytosol_5. MNXR116606_c5, encoded by HLX47_RS05010.
- H2O + MNXM11529 => MNXM9 + MNXM1108092 in the cytosol_5. MNXR122463_c5, encoded by HLX47_RS04735 and HLX47_RS02110.
- H2O + MNXM734837 => MNXM1137670 + MNXM1108176 in the cytosol_5. MNXR180961_c5, no gene assigned.
- H2O + MNXM739998 => MNXM9 + MNXM737493 in the cytosol_5. MNXR182088_c5, no gene assigned.
- H2O + MNXM734045 => MNXM9 + MNXM734042 in the cytosol_5. MNXR182089_c5, encoded by HLX47_RS07345.
- H2O + MNXM1108462 => MNXM9 + MNXM739992 in the cytosol_5. MNXR182090_c5, no gene assigned.
- MNXM1100579 + MNXM114455 => MNXM11 + MNXM1100527 in the cytosol_5. MNXR119576_c5, encoded by HLX47_RS12810.
- 6 H2O + cpd90008 => 6 Maltose + D-Glucose in the extracellular space. rxn90034_c5, encoded by HLX47_RS00360 or HLX47_RS03600 or HLX47_RS12020 and HLX47_RS02780 and HLX47_RS02775 or HLX47_RS10090.
- 499 H2O + cpd90020 => 500 D-Glucose in the extracellular space. rxn90112_c5, no gene assigned.
- MNXM1805 => MNXM13 + MNXM114184 in the cytosol_5. MNXR110387_c5, encoded by HLX47_RS09985.
- H2O + MNXM114184 => MNXM584 in the cytosol_5. MNXR173297_c5, encoded by HLX47_RS13265.
- H2O + MNXM3148 => MNXM1 + MNXM2182 in the cytosol_5. MNXR94724_c5, encoded by HLX47_RS09125.
- MNXM916 => MNXM1 + H2O + MNXM911 in the cytosol_5. MNXR95853_c5, encoded by HLX47_RS10820.
- H2O + MNXM3150 => MNXM1 + MNXM1102189 in the cytosol_5. MNXR190422_c5, no gene assigned.
- MNXM1873 => MNXM1 + H2O + MNXM480 in the cytosol_5. MNXR108820_c5, encoded by HLX47_RS12335.
- H2O + MNXM146502 => MNXM1 + MNXM1106891 + MNXM83847 in the cytosol_5. MNXR135887_c5, encoded by HLX47_RS01210.
- H2O + MNXM1137 => MNXM1 + MNXM13 + MNXM114184 in the cytosol_5. MNXR110012_c5, encoded by HLX47_RS08100 and HLX47_RS11305 and HLX47_RS00210.
- H2O + MNXM146497 => MNXM1 + MNXM734941 + MNXM83847 in the cytosol_5. MNXR135882_c5, encoded by HLX47_RS05615 and HLX47_RS06475.
- MNXM728213 => MNXM555 + H2O in the cytosol_5. MNXR146201_c5, no gene assigned.
- H2O + MNXM2598 => MNXM1 + MNXM1102173 in the cytosol_5. MNXR190420_c5, encoded by HLX47_RS06490 and HLX47_RS10295.
- H2O + MNXM733912 => MNXM1 + MNXM2183 in the cytosol_5. MNXR152593_c5, encoded by HLX47_RS01210.
- H2O + MNXM5490 => 2 MNXM1 + MNXM66 + MNXM83847 in the cytosol_5. MNXR135863_c5, encoded by HLX47_RS10465.
- H2O + MNXM1137 => MNXM1 + MNXM13 + MNXM738834 in the cytosol_5. MNXR134600_c5, encoded by HLX47_RS04105 or HLX47_RS06925.